O-glycan degradation in Staphylococcus epidermidis BCM HMP0060
Subsystem of AGORA2 Staphylococcus epidermidis BCM HMP0060, a genome-scale metabolic model of Staphylococcus epidermidis BCM HMP0060, version 2.01. It holds 4 reactions and 1 gene.

reaction | equation | compartment | EC | gene rule | PMID
GD1BS: GD1b synthase | CMP-N-acetyl-beta-neuraminate(2-) + ganglioside GM1 ⇌ CMP + GD1b + H+ | cytosol | - | HMPREF0789_RS03135 | -
GD2S: GD2 synthase | N-Acetyl-D-galactosaminyl-1,4-beta-N-acetylneuraminyl-2,3-alpha-D- galactosyl-1,4-beta-D-glucosylceramide + CMP-N-acetyl-beta-neuraminate(2-) ⇌ CMP + GD2 + H+ | cytosol | - | HMPREF0789_RS03135 | -
GQ1S: GQ1 synthase | CMP-N-acetyl-beta-neuraminate(2-) + GT1a ⇌ CMP + GQ1 + H+ | cytosol | - | HMPREF0789_RS03135 | -
GT1BS: GT1b synthase | CMP-N-acetyl-beta-neuraminate(2-) + N-acetylneuraminosyl-D-galactosyl-N-acetyl-D-galactosaminyl-(N-acetylneuraminosyl)-D-galactosyl-D-glucosylceramide dianion ⇌ CMP + GT1b + H+ | cytosol | - | HMPREF0789_RS03135 | -